# Biotin metabolism - Rhodoferax sp. AJA081-3
KEGG pathway rhoa00780
Organism: Rhodoferax sp. AJA081-3 (Prokaryotes > Bacteria > Betaproteobacteria > Rhodoferax)
Genes are placed on KEGG's reference pathway by orthology. The organism may not use every step.
Class: Metabolism > Metabolism of cofactors and vitamins

Biotin (vitamin H or vitamin B7) is the essential cofactor of biotin-dependent carboxylases, such as pyruvate carboxylase and acetyl-CoA carboxylase. Mammals cannot synthesize biotin, while in bacteria, fungi, and plants it is synthesized from pimelate thioester through different pathways. In E. coli and many organisms, pimelate thioester is derived from malonyl-ACP. The pathway starts with the methylation to malonyl-ACP methyl ester, followed by the fatty acid chain elongation cycle to form pimeloyl-ACP methyl ester, which is then demethylated to form pimeloyl-ACP. Pimeloyl-ACP is converted to biotin through the final four steps in the biotin bicyclic ring assembly, which are conserved among biotin-producing organisms. In B. subtilis, biotin is derived from pimeloyl-ACP formed by oxidative cleavage of long-chain acyl-ACPs. Some bacteria synthesize biotin from pimeloyl-CoA derived from pimelate. Biotin is covalently attached to biotin-dependent carboxylase by biotin protein ligase, also known as holocarboxylase synthase in mammals, to form an active holocarboxylase. After degradation of the biotinylated carboxylase into biocytin, it is further degraded by biotinidase to release free biotin, which is recycled in holocarboxylase synthesis. Biotin is catabolized by beta-oxidation of the valeric acid side chain or oxidation of sulfur in the heterocyclic ring.

Biotin biosynthesis, pimeloyl-ACP/CoA => biotin (module M00123, complete in this genome):
(1) Pimeloyl-[acyl-carrier protein] => 8-Amino-7-oxononanoate. Pimeloyl-[acyl-carrier protein] + L-Alanine <=> 8-Amino-7-oxononanoate + Acyl-carrier protein + CO2 (R10124, EC 2.3.1.47). Catalysed by 8-amino-7-oxononanoate synthase: bioF (HZ993_16535).
(2) New starting compound: Pimeloyl-CoA => 8-Amino-7-oxononanoate. Pimeloyl-CoA + L-Alanine <=> 8-Amino-7-oxononanoate + CoA + CO2 (R03210, EC 2.3.1.47). Catalysed by 8-amino-7-oxononanoate synthase: bioF.
(3) 8-Amino-7-oxononanoate => 7,8-Diaminononanoate. S-Adenosyl-L-methionine + 8-Amino-7-oxononanoate <=> S-Adenosyl-4-methylthio-2-oxobutanoate + 7,8-Diaminononanoate (R03231, EC 2.6.1.62). Catalysed by adenosylmethionine---8-amino-7-oxononanoate aminotransferase: HZ993_16540.
(4) 7,8-Diaminononanoate => Dethiobiotin. ATP + 7,8-Diaminononanoate + CO2 <=> ADP + Orthophosphate + Dethiobiotin (R03182, EC 6.3.3.3). Catalysed by dethiobiotin synthetase: bioD (HZ993_16530).
(5) Dethiobiotin => Biotin. Dethiobiotin + Sulfur donor + 2 S-Adenosyl-L-methionine + 2 e- + 2 H+ <=> Biotin + 2 L-Methionine + 2 5'-Deoxyadenosine (R01078, EC 2.8.1.6). Catalysed by biotin synthase: bioB (HZ993_04260).

Pimeloyl-ACP biosynthesis, BioC-BioH pathway, malonyl-ACP => pimeloyl-ACP (module M00572, partly present):
(1) Malonyl-[acyl-carrier protein] => Malonyl-[acp] methyl ester. Reaction R09543. No gene is listed for this step.
(2) Malonyl-[acp] methyl ester => 3-Ketoglutaryl-[acp] methyl ester. Malonyl-[acp] methyl ester + Malonyl-[acyl-carrier protein] <=> 3-Ketoglutaryl-[acp] methyl ester + CO2 + Acyl-carrier protein (R10115, EC 2.3.1.179, 2.3.1.41). Catalysed by 3-oxoacyl-[acyl-carrier-protein] synthase I: HZ993_05050; 3-oxoacyl-[acyl-carrier-protein] synthase II: HZ993_05035, fabF (HZ993_08275).
(3) 3-Ketoglutaryl-[acp] methyl ester => 3-Hydroxyglutaryl-[acp] methyl ester. 3-Ketoglutaryl-[acp] methyl ester + NADPH + H+ <=> 3-Hydroxyglutaryl-[acp] methyl ester + NADP+ (R10116, EC 1.1.1.100). Catalysed by 3-oxoacyl-[acyl-carrier protein] reductase: HZ993_03505, fabG (HZ993_05040), fabG (HZ993_08285), HZ993_21875.
(4) 3-Hydroxyglutaryl-[acp] methyl ester => Enoylglutaryl-[acp] methyl ester. 3-Hydroxyglutaryl-[acp] methyl ester <=> Enoylglutaryl-[acp] methyl ester + H2O (R10117, EC 4.2.1.59). Catalysed by 3-hydroxyacyl-[acyl-carrier-protein] dehydratase: fabZ (HZ993_01135).
(5) Enoylglutaryl-[acp] methyl ester => Glutaryl-[acp] methyl ester. Enoylglutaryl-[acp] methyl ester + NADPH + H+ <=> Glutaryl-[acp] methyl ester + NADP+ (R10118, EC 1.3.1.10). Catalysed by enoyl-[acyl-carrier protein] reductase I: fabI (HZ993_02425).
(6) Glutaryl-[acp] methyl ester => 3-Ketopimeloyl-[acp] methyl ester. Glutaryl-[acp] methyl ester + Malonyl-[acyl-carrier protein] <=> 3-Ketopimeloyl-[acp] methyl ester + CO2 + Acyl-carrier protein (R10119, EC 2.3.1.179, 2.3.1.41). Catalysed by 3-oxoacyl-[acyl-carrier-protein] synthase I: HZ993_05050; 3-oxoacyl-[acyl-carrier-protein] synthase II: HZ993_05035, fabF.
(7) 3-Ketopimeloyl-[acp] methyl ester => 3-Hydroxypimeloyl-[acp] methyl ester. 3-Ketopimeloyl-[acp] methyl ester + NADPH + H+ <=> 3-Hydroxypimeloyl-[acp] methyl ester + NADP+ (R10120, EC 1.1.1.100). Catalysed by 3-oxoacyl-[acyl-carrier protein] reductase: HZ993_03505, fabG, HZ993_21875.
(8) 3-Hydroxypimeloyl-[acp] methyl ester => Enoylpimeloyl-[acp] methyl ester. 3-Hydroxypimeloyl-[acp] methyl ester <=> Enoylpimeloyl-[acp] methyl ester + H2O (R10121, EC 4.2.1.59). Catalysed by 3-hydroxyacyl-[acyl-carrier-protein] dehydratase: fabZ.
(9) Enoylpimeloyl-[acp] methyl ester => Pimeloyl-[acyl-carrier protein] methyl ester. Enoylpimeloyl-[acp] methyl ester + NADPH + H+ <=> Pimeloyl-[acyl-carrier protein] methyl ester + NADP+ (R10122, EC 1.3.1.10). Catalysed by enoyl-[acyl-carrier protein] reductase I: fabI.
(10) Pimeloyl-[acyl-carrier protein] methyl ester => Pimeloyl-[acyl-carrier protein]. Reaction R09725. No gene is listed for this step.

Further reactions:
* 8-Amino-7-(carboxyamino)nonanoate => Dethiobiotin. 8-Amino-7-(carboxyamino)nonanoate + ATP <=> Dethiobiotin + ADP + Orthophosphate (R12934, EC 6.3.3.3). Catalysed by dethiobiotin synthetase: bioD.
* Biotin => Biotinyl-5'-AMP. ATP + Biotin <=> Diphosphate + Biotinyl-5'-AMP (R01074, EC 6.3.4.15). Catalysed by BirA family transcriptional regulator, biotin operon repressor / biotin---[acetyl-CoA-carboxylase] ligase: HZ993_15605.
* Biotinyl-5'-AMP => Holo-[carboxylase]. Biotinyl-5'-AMP + Apo-[carboxylase] <=> AMP + Holo-[carboxylase] (R05145, EC 6.3.4.15). Catalysed by BirA family transcriptional regulator, biotin operon repressor / biotin---[acetyl-CoA-carboxylase] ligase: HZ993_15605.

Modules complete in this genome:
* Biotin biosynthesis, pimeloyl-ACP/CoA => biotin (M00123)
